blankName (saracardoso/Metabolic_Models): Transport reactions (part 1 of 22)
Organism: Homo sapiens
4034 reactions and 586 genes.

- glucosyl-(alpha-D-mannosyl)6-beta-D-mannosyl-diacetylchitobiosyl-L-asparagine (protein) [endoplasmic reticulum] → glucosyl-(alpha-D-mannosyl)6-beta-D-mannosyl-diacetylchitobiosyl-L-asparagine (protein) [Golgi apparatus]. MAR07294, no gene assigned. MetaNetX MNXR99837.
- (alpha-D-Glucosyl)3-(alpha-D-mannosyl)8-beta-D-mannosyl-diacetylchitobiosyl-L-asparagine (protein) [endoplasmic reticulum] → (alpha-D-Glucosyl)3-(alpha-D-mannosyl)8-beta-D-mannosyl-diacetylchitobiosyl-L-asparagine (protein) [Golgi apparatus]. MAR07295, no gene assigned. MetaNetX MNXR99853. Closed in the default model.
- (alpha-D-Glucosyl)2-(alpha-D-mannosyl)8-beta-D-mannosyl-diacetylchitobiosyl-L-asparagine (protein) [endoplasmic reticulum] → (alpha-D-Glucosyl)2-(alpha-D-mannosyl)8-beta-D-mannosyl-diacetylchitobiosyl-L-asparagine (protein) [Golgi apparatus]. MAR07296, no gene assigned. MetaNetX MNXR99851. Closed in the default model.
- (alpha-D-Glucosyl)-(alpha-D-mannosyl)8-beta-D-mannosyl-diacetylchitobiosyl-L-asparagine (protein) [endoplasmic reticulum] → (alpha-D-Glucosyl)-(alpha-D-mannosyl)8-beta-D-mannosyl-diacetylchitobiosyl-L-asparagine (protein) [Golgi apparatus]. MAR07297, no gene assigned. MetaNetX MNXR99840. Closed in the default model.
- glucosyl-(alpha-D-mannosyl)7-beta-D-mannosyl-diacetylchitobiosyl-L-asparagine, isoform B (protein) [endoplasmic reticulum] → glucosyl-(alpha-D-mannosyl)7-beta-D-mannosyl-diacetylchitobiosyl-L-asparagine, isoform B (protein) [Golgi apparatus]. MAR07298, no gene assigned. MetaNetX MNXR99838. Closed in the default model.
- glucosyl-(alpha-D-mannosyl)7-beta-D-mannosyl-diacetylchitobiosyl-L-asparagine, isoform C (protein) [endoplasmic reticulum] → glucosyl-(alpha-D-mannosyl)7-beta-D-mannosyl-diacetylchitobiosyl-L-asparagine, isoform C (protein) [Golgi apparatus]. MAR07299, no gene assigned. MetaNetX MNXR99839. Closed in the default model.
- (alpha-D-mannosyl)7-beta-D-mannosyl-diacetylchitobiosyl-L-asparagine, isoform B (protein) [endoplasmic reticulum] → (alpha-D-mannosyl)7-beta-D-mannosyl-diacetylchitobiosyl-L-asparagine, isoform B (protein) [Golgi apparatus]. MAR07300, no gene assigned. MetaNetX MNXR101323. Closed in the default model.
- (4Z,7Z,10Z,13Z,16Z,19Z)-docosahexaenoyl-CoA [cytosol] ⇌ (4Z,7Z,10Z,13Z,16Z,19Z)-docosahexaenoyl-CoA [peroxisome]. MAR02514, no gene assigned.
- (4Z,7Z,10Z,13Z,16Z)-docosapentaenoyl-CoA [cytosol] ⇌ (4Z,7Z,10Z,13Z,16Z)-docosapentaenoyl-CoA [peroxisome]. MAR02412, no gene assigned.
- acetyl-CoA [cytosol] ⇌ acetyl-CoA [peroxisome]. MAR03106, no gene assigned.
- phytanoyl-CoA [cytosol] ⇌ phytanoyl-CoA [peroxisome]. MAR03481, encoded by SCP2.
- 4(R),8-dimethyl-nonanoyl-CoA [cytosol] ⇌ 4(R),8-dimethyl-nonanoyl-CoA [peroxisome]. MAR03517, no gene assigned.
- 3alpha,7alpha,12alpha-trihydroxy-5beta-cholestanate [cytosol] → 3alpha,7alpha,12alpha-trihydroxy-5beta-cholestanate [endoplasmic reticulum]. MAR01619 (EC 6.2.1.7), encoded by SLC27A5 or SLC27A2. PMID 12543708. MetaNetX MNXR104803. Closed in the default model.
- 3alpha,7alpha,12alpha-trihydroxy-5beta-cholestanate [cytosol] → 3alpha,7alpha,12alpha-trihydroxy-5beta-cholestanate [mitochondria]. MAR01620 (EC 6.2.1.7), encoded by SLC27A5 or SLC27A2. PMID 12543708. KEGG R04507; MetaNetX MNXR105206, MNXR108935. Closed in the default model.
- 3alpha,7alpha,12alpha-trihydroxy-5beta-cholestanate [mitochondria] → 3alpha,7alpha,12alpha-trihydroxy-5beta-cholestanate [peroxisome]. Lipid, Flip-Flop Intracellular Transport (EC 2.3.1.21), no gene assigned. PMID 12840657. MetaNetX MNXR104803. Closed in the default model.
- 3alpha,7alpha,12alpha-trihydroxy-5beta-cholestanate [cytosol] + ATP [cytosol] + H2O [cytosol] → 3alpha,7alpha,12alpha-trihydroxy-5beta-cholestanate [peroxisome] + ADP [cytosol] + H+ [cytosol] + Pi [cytosol]. MAR01622, encoded by ABCD3. PMID 17173541. MetaNetX MNXR106326. Closed in the default model.
- 3alpha,7alpha,12alpha-trihydroxy-5beta-cholestanate [cytosol] → 3alpha,7alpha,12alpha-trihydroxy-5beta-cholestanate [peroxisome]. MAR01623, no gene assigned. Closed in the default model.
- 25(R)THCA-CoA [cytosol] ⇌ 25(R)THCA-CoA [peroxisome]. MAR01629 (EC 1.14.13.95), encoded by CYP8B1. PMID 12543708. MetaNetX MNXR125295.
- 25(R)THCA-CoA [cytosol] ⇌ 25(R)THCA-CoA [mitochondria]. MAR01630 (EC 1.14.13.95), encoded by CYP8B1. PMID 12543708. MetaNetX MNXR125295.
- 25(R)THCA-CoA [cytosol] → 25(R)THCA-CoA [endoplasmic reticulum]. MAR01631 (EC 1.14.13.95), encoded by CYP8B1. PMID 12543708. MetaNetX MNXR125295. Closed in the default model.
- 25(R)THCA-CoA [endoplasmic reticulum] + ATP [endoplasmic reticulum] + H2O [endoplasmic reticulum] → 25(R)THCA-CoA [peroxisome] + ADP [endoplasmic reticulum] + H+ [endoplasmic reticulum] + Pi [endoplasmic reticulum]. Postulated Transport Reaction, no gene assigned. PMID 12543708, 17034878. MetaNetX MNXR105424. Closed in the default model.
- cholate [peroxisome] → cholate [cytosol]. MAR01665 (EC 6.2.1.7), encoded by SLC27A5 or SLC27A2. PMID 12543708. MetaNetX MNXR125298. Closed in the default model.
- cholate [cytosol] ⇌ cholate [endoplasmic reticulum]. MAR01850, no gene assigned. PMID 15975683. MetaNetX MNXR105409.
- ATP [cytosol] + cholate [cytosol] + H2O [cytosol] → ADP [cytosol] + cholate [extracellular] + H+ [cytosol] + Pi [cytosol]. MAR08658, encoded by ABCB11 or ABCC3. Rhea 50049, 50048; MetaNetX MNXR96698. Closed in the default model.
- cholate [extracellular] + HCO3- [cytosol] → cholate [cytosol] + HCO3- [extracellular]. MAR08659, encoded by SLCO1A2 or SLCO1B3 or SLCO1B1. MetaNetX MNXR96695. Closed in the default model.
- GSH [cytosol] + HCO3- [cytosol] + lithocholate [extracellular] ⇌ GSH [extracellular] + HCO3- [extracellular] + lithocholate [cytosol]. MAR06060, encoded by SLCO1A2 and SLCO1B3. PMID 11076394, 11076396, 14579113. MetaNetX MNXR106040.
- GSH [cytosol] + HCO3- [cytosol] + tauroursodeoxycholate [extracellular] ⇌ GSH [extracellular] + HCO3- [extracellular] + tauroursodeoxycholate [cytosol]. MAR06064, encoded by SLCO1A2 and SLCO1B3. PMID 11076394, 11076396, 14579113. MetaNetX MNXR106044.
- GSH [cytosol] + HCO3- [cytosol] + sulfoglycolithocholate [extracellular] ⇌ GSH [extracellular] + HCO3- [extracellular] + sulfoglycolithocholate [cytosol]. MAR06066, encoded by SLCO1A2 and SLCO1B3. PMID 11076394, 11076396, 14579113. MetaNetX MNXR106046.
- bilirubin [extracellular] + GSH [cytosol] + HCO3- [cytosol] ⇌ bilirubin [cytosol] + GSH [extracellular] + HCO3- [extracellular]. MAR06095, encoded by SLCO1A2 and SLCO1B3. PMID 11076394, 11076396, 14579113. MetaNetX MNXR106090.
- bilirubin [cytosol] ⇌ bilirubin [endoplasmic reticulum]. MAR04765, no gene assigned. PMID 12883891, 12856180, 11023036, 1554704, 18021224, 4553030, 793184, 8725559, 8781017, 12739169. MetaNetX MNXR96262.
- bilirubin [cytosol] + Na+ [cytosol] → bilirubin [endoplasmic reticulum] + Na+ [endoplasmic reticulum]. MAR05004, encoded by CP. PMID 11023036, 1554704, 18021224, 4553030, 8725559. MetaNetX MNXR105407. Closed in the default model.
- GSH [cytosol] + HCO3- [cytosol] + reverse triiodthyronine [extracellular] ⇌ GSH [extracellular] + HCO3- [extracellular] + reverse triiodthyronine [cytosol]. MAR06100, encoded by SLCO1A2 and SLCO1B3. PMID 11076394, 11076396, 14579113. MetaNetX MNXR106093.
- 20-hydroxy-arachidonate [cytosol] + GSH [extracellular] + HCO3- [extracellular] → 20-hydroxy-arachidonate [extracellular] + GSH [cytosol] + HCO3- [cytosol]. MAR06220, encoded by SLCO2A1. PMID 11076394, 11076396, 14579113. MetaNetX MNXR106212. Closed in the default model.
- ATP [cytosol] + GSH [cytosol] + H2O [cytosol] → ADP [cytosol] + GSH [mitochondria] + H+ [cytosol] + Pi [cytosol]. MAR08771, no gene assigned. Rhea 29792, 29791; MetaNetX MNXR100447. Closed in the default model.
- AKG [cytosol] + GSH [mitochondria] ⇌ AKG [mitochondria] + GSH [cytosol]. MAR06391, encoded by SLC25A11. PMID 15845418. MetaNetX MNXR106328.
- AKG [cytosol] + L-2-aminoadipate [mitochondria] ⇌ AKG [mitochondria] + L-2-aminoadipate [cytosol]. MAR08022, encoded by SLC25A21. MetaNetX MNXR94780.
- 2-oxoadipate [cytosol] + AKG [mitochondria] → 2-oxoadipate [mitochondria] + AKG [cytosol]. MAR04237, encoded by SLC25A21. PMID 14598172. MetaNetX MNXR94819. Closed in the default model.
- AKG [cytosol] + pyruvate [extracellular] → AKG [extracellular] + pyruvate [cytosol]. MAR06014, encoded by SLC16A8 or SLC16A6 or SLC16A7 or SLC16A3 or SLC16A1 or SLC16A4 or SLC16A5. PMID 12739169. MetaNetX MNXR105995. Closed in the default model.
- AKG [extracellular] + Na+ [extracellular] → AKG [cytosol] + Na+ [cytosol]. MAR04933, encoded by SLC25A19. PMID 11287335, 11327718. MetaNetX MNXR95660. Closed in the default model.
- acetate [extracellular] + AKG [cytosol] ⇌ acetate [cytosol] + AKG [extracellular]. MAR06022, encoded by SLC16A8 or SLC16A6 or SLC16A7 or SLC16A3 or SLC16A1 or SLC16A4 or SLC16A5. PMID 12739169. MetaNetX MNXR106003.
- acetate [cytosol] + acetoacetate [extracellular] → acetate [extracellular] + acetoacetate [cytosol]. MAR06001, encoded by SLC16A8 or SLC16A6 or SLC16A7 or SLC16A3 or SLC16A1 or SLC16A4 or SLC16A5. PMID 12739169. MetaNetX MNXR105982. Closed in the default model.
- acetate [extracellular] + Na+ [extracellular] → acetate [cytosol] + Na+ [cytosol]. MAR04934, no gene assigned. PMID 12107270, 12739169, 12829793, 17245649, 18375207, 8476015, 8557697, 9786900. MetaNetX MNXR95430. Closed in the default model.
- acetate [cytosol] + pyruvate [extracellular] → acetate [extracellular] + pyruvate [cytosol]. MAR06015, encoded by SLC16A8 or SLC16A6 or SLC16A7 or SLC16A3 or SLC16A1 or SLC16A4 or SLC16A5. PMID 12739169. MetaNetX MNXR105996. Closed in the default model.
- acetate [extracellular] + H+ [extracellular] → acetate [cytosol] + H+ [cytosol]. MAR04935, encoded by SLC16A8 or SLC16A6 or SLC16A7 or SLC16A3 or SLC16A1 or SLC16A4 or SLC16A5. PMID 12107270, 12739169, 12829793, 17173541, 17245649, 18305372, 18375207, 8476015, 8557697, 9651205, 9786900. MetaNetX MNXR95429. Closed in the default model.
- acetate [cytosol] + formate [extracellular] → acetate [extracellular] + formate [cytosol]. MAR06031, encoded by SLC16A8 or SLC16A6 or SLC16A7 or SLC16A3 or SLC16A1 or SLC16A4 or SLC16A5. PMID 12739169. MetaNetX MNXR106012. Closed in the default model.
- 2-hydroxybutyrate [cytosol] + acetate [extracellular] → 2-hydroxybutyrate [extracellular] + acetate [cytosol]. MAR06008, encoded by SLC16A8 or SLC16A6 or SLC16A7 or SLC16A3 or SLC16A1 or SLC16A4 or SLC16A5. PMID 12739169. MetaNetX MNXR105989. Closed in the default model.
- 2-hydroxybutyrate [cytosol] + acetoacetate [extracellular] ⇌ 2-hydroxybutyrate [extracellular] + acetoacetate [cytosol]. MAR06006, encoded by SLC16A8 or SLC16A6 or SLC16A7 or SLC16A3 or SLC16A1 or SLC16A4 or SLC16A5. PMID 12739169. MetaNetX MNXR105987.
- (R)-3-hydroxybutanoate [cytosol] + 2-hydroxybutyrate [extracellular] → (R)-3-hydroxybutanoate [extracellular] + 2-hydroxybutyrate [cytosol]. MAR06054, encoded by SLC16A8 or SLC16A6 or SLC16A7 or SLC16A3 or SLC16A1 or SLC16A4 or SLC16A5. PMID 12739169. MetaNetX MNXR106035. Closed in the default model.
- (R)-3-hydroxybutanoate [extracellular] + H+ [extracellular] → (R)-3-hydroxybutanoate [cytosol] + H+ [cytosol]. MAR05018, encoded by SLC16A8 or SLC16A6 or SLC16A7 or SLC16A3 or SLC16A1 or SLC16A4 or SLC16A5. PMID 12739169, 18305372. MetaNetX MNXR96249. Closed in the default model.
- (R)-3-hydroxybutanoate [cytosol] + pyruvate [extracellular] → (R)-3-hydroxybutanoate [extracellular] + pyruvate [cytosol]. MAR06021, encoded by SLC16A8 or SLC16A6 or SLC16A7 or SLC16A3 or SLC16A1 or SLC16A4 or SLC16A5. PMID 12739169. MetaNetX MNXR106002. Closed in the default model.
- (R)-3-hydroxybutanoate [cytosol] + AKG [extracellular] ⇌ (R)-3-hydroxybutanoate [extracellular] + AKG [cytosol]. MAR06029, encoded by SLC16A8 or SLC16A6 or SLC16A7 or SLC16A3 or SLC16A1 or SLC16A4 or SLC16A5. PMID 12739169. MetaNetX MNXR106010.
- AKG [cytosol] + formate [extracellular] ⇌ AKG [extracellular] + formate [cytosol]. MAR06023, encoded by SLC16A8 or SLC16A6 or SLC16A7 or SLC16A3 or SLC16A1 or SLC16A4 or SLC16A5. PMID 12739169. MetaNetX MNXR106004.
- AKG [extracellular] + 3 Na+ [extracellular] → AKG [cytosol] + 3 Na+ [cytosol]. MAR05992, encoded by SLC13A3. PMID 12739168, 12915942. MetaNetX MNXR95662. Closed in the default model.
- AKG [cytosol] + propanoate [extracellular] → AKG [extracellular] + propanoate [cytosol]. MAR06024, encoded by SLC16A8 or SLC16A6 or SLC16A7 or SLC16A3 or SLC16A1 or SLC16A4 or SLC16A5. PMID 12739169. MetaNetX MNXR106005. Closed in the default model.
- acetoacetate [extracellular] + AKG [cytosol] ⇌ acetoacetate [cytosol] + AKG [extracellular]. MAR06025, encoded by SLC16A8 or SLC16A6 or SLC16A7 or SLC16A3 or SLC16A1 or SLC16A4 or SLC16A5. PMID 12739169. MetaNetX MNXR106006.
- acetoacetate [cytosol] + pyruvate [extracellular] → acetoacetate [extracellular] + pyruvate [cytosol]. MAR06000, encoded by SLC16A8 or SLC16A6 or SLC16A7 or SLC16A3 or SLC16A1 or SLC16A4 or SLC16A5. PMID 12739169. MetaNetX MNXR105475. Closed in the default model.
- acetoacetate [extracellular] + H+ [extracellular] → acetoacetate [cytosol] + H+ [cytosol]. MAR04976, encoded by SLC16A8 or SLC16A6 or SLC16A7 or SLC16A3 or SLC16A1 or SLC16A4 or SLC16A5. PMID 12107270, 12739169, 12829793, 17173541, 17245649, 18305372, 18375207, 8476015, 8557697, 9786900. MetaNetX MNXR95207. Closed in the default model.
- acetoacetate [cytosol] + formate [extracellular] → acetoacetate [extracellular] + formate [cytosol]. MAR06002, encoded by SLC16A8 or SLC16A6 or SLC16A7 or SLC16A3 or SLC16A1 or SLC16A4 or SLC16A5. PMID 12739169. MetaNetX MNXR105983. Closed in the default model.
- acetoacetate [extracellular] + L-lactate [cytosol] → acetoacetate [cytosol] + L-lactate [extracellular]. MAR06004, encoded by SLC16A8 or SLC16A6 or SLC16A7 or SLC16A3 or SLC16A1 or SLC16A4 or SLC16A5. PMID 12739169. MetaNetX MNXR105985. Closed in the default model.
- acetoacetate [cytosol] + propanoate [extracellular] → acetoacetate [extracellular] + propanoate [cytosol]. MAR06003, encoded by SLC16A8 or SLC16A6 or SLC16A7 or SLC16A3 or SLC16A1 or SLC16A4 or SLC16A5. PMID 12739169. MetaNetX MNXR105984. Closed in the default model.
- (R)-3-hydroxybutanoate [cytosol] + acetoacetate [extracellular] → (R)-3-hydroxybutanoate [extracellular] + acetoacetate [cytosol]. MAR06047, encoded by SLC16A8 or SLC16A6 or SLC16A7 or SLC16A3 or SLC16A1 or SLC16A4 or SLC16A5. PMID 12739169. MetaNetX MNXR106028. Closed in the default model.
- acetoacetate [cytosol] + retinoate [extracellular] → acetoacetate [extracellular] + retinoate [cytosol]. MAR06005, encoded by SLC16A8 or SLC16A6 or SLC16A7 or SLC16A3 or SLC16A1 or SLC16A4 or SLC16A5. PMID 12739169. MetaNetX MNXR105986. Closed in the default model.
- retinoate [cytosol] ⇌ retinoate [extracellular]. MAR08721, no gene assigned. MetaNetX MNXR103426.
- 2-hydroxybutyrate [cytosol] + retinoate [extracellular] → 2-hydroxybutyrate [extracellular] + retinoate [cytosol]. MAR06013, encoded by SLC16A8 or SLC16A6 or SLC16A7 or SLC16A3 or SLC16A1 or SLC16A4 or SLC16A5. PMID 12739169. MetaNetX MNXR105994. Closed in the default model.
- 2-hydroxybutyrate [extracellular] + H+ [extracellular] → 2-hydroxybutyrate [cytosol] + H+ [cytosol]. MAR08075, encoded by SLC16A7 or SLC16A3 or SLC16A1. MetaNetX MNXR94797. Closed in the default model.
- 2-hydroxybutyrate [cytosol] + pyruvate [extracellular] → 2-hydroxybutyrate [extracellular] + pyruvate [cytosol]. MAR06007, encoded by SLC16A8 or SLC16A6 or SLC16A7 or SLC16A3 or SLC16A1 or SLC16A4 or SLC16A5. PMID 12739169. MetaNetX MNXR105988. Closed in the default model.
- pyruvate [cytosol] + retinoate [extracellular] → pyruvate [extracellular] + retinoate [cytosol]. MAR06020, encoded by SLC16A8 or SLC16A6 or SLC16A7 or SLC16A3 or SLC16A1 or SLC16A4 or SLC16A5. PMID 12739169. MetaNetX MNXR106001. Closed in the default model.
- H+ [extracellular] + pyruvate [extracellular] → H+ [cytosol] + pyruvate [cytosol]. MAR04928, encoded by SLC16A8 or SLC16A6 or SLC16A7 or SLC16A3 or SLC16A1 or SLC16A4 or SLC16A5. PMID 12739169, 18305372. Rhea 64721, 64720; MetaNetX MNXR103385. Closed in the default model.
- H+ [cytosol] + pyruvate [cytosol] → H+ [mitochondria] + pyruvate [mitochondria]. MAR04926, encoded by MPC1 or MPC2 or MPC1L. PMID 12739169, 18305372. MetaNetX MNXR103385.
- acetoacetate [cytosol] + pyruvate [mitochondria] ⇌ acetoacetate [mitochondria] + pyruvate [cytosol]. MAR05426, no gene assigned. MetaNetX MNXR105475.
- H+ [cytosol] + pyruvate [cytosol] ⇌ H+ [peroxisome] + pyruvate [peroxisome]. MAR04930, encoded by SLC16A8 or SLC16A6 or SLC16A7 or SLC16A3 or SLC16A1 or SLC16A4 or SLC16A5. PMID 12739169, 18305372. Rhea 64723, 64720; MetaNetX MNXR103385.
- Na+ [extracellular] + pyruvate [extracellular] ⇌ Na+ [cytosol] + pyruvate [cytosol]. Pyruvate Transport by Smct1, encoded by SLC5A8.
- formate [cytosol] + pyruvate [extracellular] → formate [extracellular] + pyruvate [cytosol]. MAR06016, encoded by SLC16A8 or SLC16A6 or SLC16A7 or SLC16A3 or SLC16A1 or SLC16A4 or SLC16A5. PMID 12739169. MetaNetX MNXR105997. Closed in the default model.
- 2-hydroxybutyrate [cytosol] + formate [extracellular] → 2-hydroxybutyrate [extracellular] + formate [cytosol]. MAR06009, encoded by SLC16A8 or SLC16A6 or SLC16A7 or SLC16A3 or SLC16A1 or SLC16A4 or SLC16A5. PMID 12739169. MetaNetX MNXR105990. Closed in the default model.
- formate [cytosol] + propanoate [extracellular] → formate [extracellular] + propanoate [cytosol]. MAR06037, encoded by SLC16A8 or SLC16A6 or SLC16A7 or SLC16A3 or SLC16A1 or SLC16A4 or SLC16A5. PMID 12739169. MetaNetX MNXR106018. Closed in the default model.
- formate [extracellular] + L-lactate [cytosol] → formate [cytosol] + L-lactate [extracellular]. MAR06038, encoded by SLC16A8 or SLC16A6 or SLC16A7 or SLC16A3 or SLC16A1 or SLC16A4 or SLC16A5. PMID 12739169. MetaNetX MNXR106019. Closed in the default model.
- formate [cytosol] + retinoate [extracellular] → formate [extracellular] + retinoate [cytosol]. MAR06040, encoded by SLC16A8 or SLC16A6 or SLC16A7 or SLC16A3 or SLC16A1 or SLC16A4 or SLC16A5. PMID 12739169. MetaNetX MNXR106021. Closed in the default model.
- butyrate [cytosol] + formate [extracellular] → butyrate [extracellular] + formate [cytosol]. MAR06039, encoded by SLC16A8 or SLC16A6 or SLC16A7 or SLC16A3 or SLC16A1 or SLC16A4 or SLC16A5. PMID 12739169. MetaNetX MNXR106020. Closed in the default model.
- butyrate [extracellular] → butyrate [cytosol]. MAR00155, encoded by SLC27A6 or FABP3 or SLC27A1 or CD36 or SLC27A3 or FABP2 or FABP1 or FABP7 or FABP5 or SLC27A4 or FABP6 or FABP4 or FABP12 or FABP9. Closed in the default model.
- butyrate [cytosol] + pyruvate [extracellular] → butyrate [extracellular] + pyruvate [cytosol]. MAR06019, encoded by SLC16A8 or SLC16A6 or SLC16A7 or SLC16A3 or SLC16A1 or SLC16A4 or SLC16A5. PMID 12739169. MetaNetX MNXR106000. Closed in the default model.
- 2-hydroxybutyrate [cytosol] + butyrate [extracellular] → 2-hydroxybutyrate [extracellular] + butyrate [cytosol]. MAR06012, encoded by SLC16A8 or SLC16A6 or SLC16A7 or SLC16A3 or SLC16A1 or SLC16A4 or SLC16A5. PMID 12739169. MetaNetX MNXR105993. Closed in the default model.
- AKG [cytosol] + butyrate [extracellular] ⇌ AKG [extracellular] + butyrate [cytosol]. MAR06027, encoded by SLC16A8 or SLC16A6 or SLC16A7 or SLC16A3 or SLC16A1 or SLC16A4 or SLC16A5. PMID 12739169. MetaNetX MNXR106008.
- 2-hydroxybutyrate [cytosol] + AKG [extracellular] → 2-hydroxybutyrate [extracellular] + AKG [cytosol]. MAR06030, encoded by SLC16A8 or SLC16A6 or SLC16A7 or SLC16A3 or SLC16A1 or SLC16A4 or SLC16A5. PMID 12739169. MetaNetX MNXR106011. Closed in the default model.
- AKG [cytosol] + L-lactate [extracellular] → AKG [extracellular] + L-lactate [cytosol]. MAR06026, encoded by SLC16A8 or SLC16A6 or SLC16A7 or SLC16A3 or SLC16A1 or SLC16A4 or SLC16A5. PMID 12739169. MetaNetX MNXR106007. Closed in the default model.
- 2-oxoadipate [cytosol] + AKG [extracellular] → AKG [cytosol] + 2-oxoadipate [extracellular]. Transport of 2-Oxoadipate by Alpha-Ketoglutarate Antiport (EC 3.1.1.4), no gene assigned. Closed in the default model.
- AKG [cytosol] + retinoate [extracellular] → AKG [extracellular] + retinoate [cytosol]. MAR06028, encoded by SLC16A8 or SLC16A6 or SLC16A7 or SLC16A3 or SLC16A1 or SLC16A4 or SLC16A5. PMID 12739169. MetaNetX MNXR106009. Closed in the default model.
- AKG [extracellular] + homovanillate [cytosol] → AKG [cytosol] + homovanillate [extracellular]. Transport of Homovanillate by Oat3, encoded by SLC22A8. PMID 11967025, 12679720, 21865262. Closed in the default model.
- AKG [cytosol] + dehydroepiandrosterone sulfate [extracellular] → AKG [extracellular] + dehydroepiandrosterone sulfate [cytosol]. MAR09623, encoded by SLC22A7 or SLC22A11. Closed in the default model.
- AKG [extracellular] + 3-Hydroxy-Glutarate [cytosol] → AKG [cytosol] + 3-Hydroxy-Glutarate [extracellular]. Transport of 3-Hydroxy-Glutarate, Extracellular, Antiport, encoded by SLC22A8. Closed in the default model.
- AKG [cytosol] + estrone 3-sulfate [extracellular] → AKG [extracellular] + estrone 3-sulfate [cytosol]. MAR09624, encoded by SLC22A7 or SLC22A11. Closed in the default model.
- AKG [extracellular] + 2-Hydroxy-Glutarate [cytosol] → AKG [cytosol] + 2-Hydroxy-Glutarate [extracellular]. Transport of 2-Hydroxy-Glutarate, Extracellular, Antiport, encoded by SLC22A8. Closed in the default model.
- AKG [cytosol] + succinate [mitochondria] → AKG [mitochondria] + succinate [cytosol]. MAR04851, encoded by SLC25A10. PMID 14598172, 17173541, 18406340, 10585886, 4424886, 4441366, 5099217, 8329439. MetaNetX MNXR105393. Closed in the default model.
- AKG [mitochondria] + citrate [cytosol] + H+ [cytosol] → AKG [cytosol] + citrate [mitochondria] + H+ [mitochondria]. MAR06286, encoded by SLC25A1. PMID 14598172. MetaNetX MNXR106262. Closed in the default model.
- AKG [cytosol] + malate [mitochondria] → AKG [mitochondria] + malate [cytosol]. MAR04852, encoded by SLC25A11. PMID 14598172, 17173541, 18406340, 10585886, 4424886, 4441366, 5099217, 8329439. MetaNetX MNXR95659. Closed in the default model.
- AKG [mitochondria] + H+ [cytosol] + isocitrate [cytosol] → AKG [cytosol] + H+ [mitochondria] + isocitrate [mitochondria]. MAR06289, encoded by SLC25A1. PMID 14598172. MetaNetX MNXR106265. Closed in the default model.
- AKG [cytosol] + Pi [mitochondria] → AKG [mitochondria] + Pi [cytosol]. MAR06330, encoded by SLC25A10. PMID 14598172, 10585886, 4424886, 4441366, 5099217, 8329439. MetaNetX MNXR106292. Closed in the default model.
- AKG [mitochondria] + cis-aconitate [cytosol] + H+ [cytosol] → AKG [cytosol] + cis-aconitate [mitochondria] + H+ [mitochondria]. MAR06293, encoded by SLC25A1. PMID 14598172. MetaNetX MNXR106269. Closed in the default model.
- AKG [cytosol] + isocitrate [peroxisome] → AKG [peroxisome] + isocitrate [cytosol]. MAR00713, encoded by HIF1A. PMID 16919238, 14598172, 18406340, 8132483, 16919238, 17173541. MetaNetX MNXR95658. Closed in the default model.
- AKG [cytosol] ⇌ AKG [peroxisome]. MAR07797, no gene assigned. MetaNetX MNXR95663.
- H+ [cytosol] + isocitrate [cytosol] + succinate [mitochondria] → H+ [mitochondria] + isocitrate [mitochondria] + succinate [cytosol]. MAR06290, encoded by SLC25A1. PMID 14598172. MetaNetX MNXR106266. Closed in the default model.
- citrate [cytosol] + isocitrate [mitochondria] → citrate [mitochondria] + isocitrate [cytosol]. MAR04972, encoded by SLC25A1. PMID 14598172. MetaNetX MNXR96755. Closed in the default model.
- citrate [mitochondria] + H+ [mitochondria] + malate [cytosol] → citrate [cytosol] + H+ [cytosol] + malate [mitochondria]. MAR04964, encoded by SLC25A1. PMID 14598172, 18406340, 8132483, 16919238, 17173541. MetaNetX MNXR96753. Closed in the default model.
- citrate [mitochondria] + PEP [cytosol] ⇌ citrate [cytosol] + PEP [mitochondria]. MAR04971, encoded by SLC25A1. PMID 14598172. MetaNetX MNXR96754.
- citrate [cytosol] + H+ [cytosol] + succinate [mitochondria] → citrate [mitochondria] + H+ [mitochondria] + succinate [cytosol]. MAR06287, encoded by SLC25A1. PMID 14598172. MetaNetX MNXR106263. Closed in the default model.
- citrate [mitochondria] → citrate [cytosol]. MAR04957, no gene assigned.
- citrate [cytosol] + H+ [cytosol] + oxalate [mitochondria] → citrate [mitochondria] + H+ [mitochondria] + oxalate [cytosol]. MAR06288, encoded by SLC25A1. PMID 14598172. MetaNetX MNXR106264. Closed in the default model.
- cis-aconitate [cytosol] + citrate [mitochondria] → cis-aconitate [mitochondria] + citrate [cytosol]. MAR06276, encoded by SLC25A1. PMID 14598172. MetaNetX MNXR106253. Closed in the default model.
- cis-aconitate [mitochondria] + PEP [cytosol] → cis-aconitate [cytosol] + PEP [mitochondria]. MAR06298, encoded by SLC25A1. PMID 14598172. MetaNetX MNXR106274. Closed in the default model.
- cis-aconitate [cytosol] + isocitrate [mitochondria] → cis-aconitate [mitochondria] + isocitrate [cytosol]. MAR06277, encoded by SLC25A1. PMID 14598172. MetaNetX MNXR106254. Closed in the default model.
- AKG [cytosol] + cis-aconitate [mitochondria] → AKG [mitochondria] + cis-aconitate [cytosol]. Mitochondrial Carrier (Mc) Tcdb:2.A.29.7.2, encoded by SLC25A1. PMID 14598172, 16919238, 17173541, 18406340, 8132483. MetaNetX MNXR106258. Closed in the default model.
- AKG [cytosol] + isocitrate [mitochondria] ⇌ AKG [mitochondria] + isocitrate [cytosol]. Mitochondrial Carrier (Mc) Tcdb:2.A.29.7.2, encoded by SLC25A1. PMID 14598172, 16919238, 17173541, 18406340, 8132483. MetaNetX MNXR95658.
- H+ [cytosol] + isocitrate [cytosol] + malate [mitochondria] → H+ [mitochondria] + isocitrate [mitochondria] + malate [cytosol]. MAR06291, encoded by SLC25A1. PMID 14598172. MetaNetX MNXR106267.
- isocitrate [mitochondria] + PEP [cytosol] → isocitrate [cytosol] + PEP [mitochondria]. MAR06297, encoded by SLC25A1. PMID 14598172. MetaNetX MNXR106273. Closed in the default model.
- H+ [cytosol] + isocitrate [cytosol] + oxalate [mitochondria] → H+ [mitochondria] + isocitrate [mitochondria] + oxalate [cytosol]. MAR06292, encoded by SLC25A1. PMID 14598172. MetaNetX MNXR106268. Closed in the default model.
- isocitrate [mitochondria] + malate [cytosol] → isocitrate [cytosol] + malate [mitochondria]. Mitochondrial Carrier (Mc) Tcdb:2.A.29.7.2, encoded by SLC25A1. PMID 14598172, 16919238, 17173541, 18406340, 8132483. MetaNetX MNXR101344. Closed in the default model.
- isocitrate [cytosol] ⇌ isocitrate [peroxisome]. MAR06986, no gene assigned.
- isocitrate [extracellular] ⇌ isocitrate [cytosol]. Transport of Isocitrate, no gene assigned.
- malate [mitochondria] + OAA [cytosol] → malate [cytosol] + OAA [mitochondria]. MAR03949, no gene assigned. MetaNetX MNXR101346. Closed in the default model.
- malate [cytosol] + Pi [mitochondria] → malate [mitochondria] + Pi [cytosol]. MAR04865, encoded by SLC25A10. PMID 14598172, 10585886, 4424886, 4441366, 5099217, 8329439. MetaNetX MNXR101374. Closed in the default model.
- fumarate [cytosol] + malate [mitochondria] → fumarate [mitochondria] + malate [cytosol]. MAR04855, encoded by SLC25A11. PMID 14598172, 17173541, 18406340, 10585886, 4424886, 4441366, 5099217, 8329439. MetaNetX MNXR105394. Closed in the default model.
- fumarate [cytosol] + succinate [mitochondria] ⇌ fumarate [mitochondria] + succinate [cytosol]. MAR04854, encoded by SLC25A10. PMID 14598172, 17173541, 18406340, 10585886, 4424886, 4441366, 5099217, 8329439. Rhea 29326, 29323; MetaNetX MNXR104633.
- Pi [mitochondria] + succinate [cytosol] → Pi [cytosol] + succinate [mitochondria]. MAR04862, encoded by SLC25A10. PMID 14598172, 10585886, 4424886, 4441366, 5099217, 8329439. MetaNetX MNXR104626. Closed in the default model.
- cis-aconitate [cytosol] + H+ [cytosol] + succinate [mitochondria] → cis-aconitate [mitochondria] + H+ [mitochondria] + succinate [cytosol]. MAR06294, encoded by SLC25A1. PMID 14598172. MetaNetX MNXR106270. Closed in the default model.
- cis-aconitate [mitochondria] + succinate [cytosol] → cis-aconitate [cytosol] + succinate [mitochondria]. Mitochondrial Carrier (Mc) Tcdb:2.A.29.7.2, encoded by SLC25A1. PMID 14598172, 16919238, 17173541, 18406340, 8132483. MetaNetX MNXR106259. Closed in the default model.
- cis-aconitate [cytosol] + H+ [cytosol] + malate [mitochondria] → cis-aconitate [mitochondria] + H+ [mitochondria] + malate [cytosol]. MAR06295, encoded by SLC25A1. PMID 14598172. MetaNetX MNXR106271. Closed in the default model.
- cis-aconitate [mitochondria] + malate [cytosol] → cis-aconitate [cytosol] + malate [mitochondria]. Mitochondrial Carrier (Mc) Tcdb:2.A.29.7.2, encoded by SLC25A1. PMID 14598172, 16919238, 17173541, 18406340, 8132483. MetaNetX MNXR106260. Closed in the default model.
- cis-aconitate [cytosol] + H+ [cytosol] + oxalate [mitochondria] → cis-aconitate [mitochondria] + H+ [mitochondria] + oxalate [cytosol]. MAR06296, encoded by SLC25A1. PMID 14598172. MetaNetX MNXR106272. Closed in the default model.
- cis-aconitate [mitochondria] + oxalate [cytosol] → cis-aconitate [cytosol] + oxalate [mitochondria]. Mitochondrial Carrier (Mc) Tcdb:2.A.29.7.2, encoded by SLC25A1. PMID 14598172, 16919238, 17173541, 18406340, 8132483. MetaNetX MNXR106261. Closed in the default model.
- cis-aconitate [cytosol] + 3 Na+ [cytosol] → 3 Na+ [extracellular] + cis-aconitate [extracellular]. Transport of Cis-Aconitate, Extracellular, no gene assigned. Closed in the default model.
- 2 chloride [extracellular] + oxalate [cytosol] → 2 chloride [cytosol] + oxalate [extracellular]. MAR06531, encoded by SLC26A6.
- chloride [cytosol] + K+ [cytosol] → chloride [extracellular] + K+ [extracellular]. MAR05990, encoded by SLC12A7 or SLC12A4 or SLC12A5 or SLC12A6. PMID 12739168, 8663127. MetaNetX MNXR100930. Closed in the default model.
- 2 chloride [extracellular] + K+ [extracellular] + Na+ [extracellular] → 2 chloride [cytosol] + K+ [cytosol] + Na+ [cytosol]. MAR04956, encoded by SLC12A2 or SLC12A1. PMID 12739168, 8640224. MetaNetX MNXR101968. Closed in the default model.
- chloride [cytosol] + H+ [cytosol] + HCO3- [extracellular] + Na+ [extracellular] ⇌ chloride [extracellular] + H+ [extracellular] + HCO3- [cytosol] + Na+ [cytosol]. Bicarbonate Transport (HCl/ (Hcl/NaHCO3 Exchange), encoded by SLC4A8 or SLC4A10. PMID 14722772. MetaNetX MNXR101904.
- chloride [extracellular] + 2 Na+ [extracellular] + taurine [extracellular] → chloride [cytosol] + 2 Na+ [cytosol] + taurine [cytosol]. MAR05454, encoded by SLC6A6. PMID 12719981. Closed in the default model.
- betaine [extracellular] + chloride [extracellular] + Na+ [extracellular] ⇌ betaine [cytosol] + chloride [cytosol] + Na+ [cytosol]. Betaine Transport by Bgt, encoded by SLC6A12.
- betaine [cytosol] → betaine [mitochondria]. MAR08890, no gene assigned. MetaNetX MNXR100317. Closed in the default model.
- 4-aminobutyrate [extracellular] + chloride [extracellular] + Na+ [extracellular] ⇌ 4-aminobutyrate [cytosol] + chloride [cytosol] + Na+ [cytosol]. GABA Transport by Bgt, encoded by SLC6A12.
- 3 4-aminobutyrate [cytosol] + ATP [cytosol] + H2O [cytosol] → 3 4-aminobutyrate [extracellular] + ADP [cytosol] + H+ [cytosol] + Pi [cytosol]. MAR07738, encoded by SLC32A1. MetaNetX MNXR99916. Closed in the default model.
- 4-aminobutyrate [extracellular] + 2 Na+ [extracellular] → 4-aminobutyrate [cytosol] + 2 Na+ [cytosol]. MAR04691, encoded by SLC6A13 or SLC6A12 or SLC6A11 or SLC6A1. Closed in the default model.
- 4-aminobutyrate [cytosol] ⇌ 4-aminobutyrate [mitochondria]. MAR04692, no gene assigned. MetaNetX MNXR94993.
- 4-aminobutyrate [cytosol] + ATP [cytosol] + H2O [cytosol] → 4-aminobutyrate [extracellular] + ADP [cytosol] + H+ [cytosol] + Pi [cytosol]. GABA Secretion via Secretory Vesicle (ATP Driven), encoded by SLC32A1. PMID 12750892, 15383652. MetaNetX MNXR99916. Closed in the default model.
- 4-aminobutyrate [extracellular] + H+ [extracellular] → 4-aminobutyrate [cytosol] + H+ [cytosol]. MAR08354, encoded by SLC36A1. MetaNetX MNXR94994. Closed in the default model.
- 4-aminobutyrate [extracellular] + 2 chloride [extracellular] + 3 Na+ [extracellular] → 4-aminobutyrate [cytosol] + 2 chloride [cytosol] + 3 Na+ [cytosol]. MAR09604, encoded by SLC6A12. Closed in the default model.
- chloride [cytosol] + 3 Na+ [cytosol] + 2-methylbutyrylglycine [cytosol] ⇌ chloride [extracellular] + 3 Na+ [extracellular] + 2-methylbutyrylglycine [extracellular]. 2-Methylbutyrylglycine Transport, Extracellular, encoded by SLC6A5. PMID 16899062, 2345678, 15817498, 12719981.
- chloride [extracellular] + glycine [extracellular] + 2 Na+ [extracellular] → chloride [cytosol] + glycine [cytosol] + 2 Na+ [cytosol]. MAR05455, encoded by SLC6A9 or SLC6A14. PMID 12719981. Closed in the default model.
- chloride [cytosol] + 3 Na+ [cytosol] + 3-methylcrotonoylglycine [cytosol] → chloride [extracellular] + 3 Na+ [extracellular] + 3-methylcrotonoylglycine [extracellular]. 3-Methyl-Crotonyl-Glycine Transport, Extracellular, encoded by SLC6A5. PMID 20649585, 12719981. Closed in the default model.
- chloride [extracellular] + glycine [extracellular] + 3 Na+ [extracellular] → chloride [cytosol] + glycine [cytosol] + 3 Na+ [cytosol]. MAR05457, encoded by SLC6A5. Closed in the default model.
- chloride [cytosol] + 3 Na+ [cytosol] + isovalerylglycine [cytosol] ⇌ chloride [extracellular] + 3 Na+ [extracellular] + isovalerylglycine [extracellular]. Isovalerylglycine Transport, Extracellular, encoded by SLC6A5. PMID 20649585, 12719981.
- chloride [extracellular] → chloride [cytosol]. MAR06058, encoded by SLC26A7 or SLC26A9. PMID 12811560. Rhea 29825, 29823; MetaNetX MNXR96797. Closed in the default model.
- chloride [cytosol] → chloride [mitochondria]. CLCFTRtm, no gene assigned. Rhea 29826, 29823. Closed in the default model.
- hydroxide [cytosol] + chloride [mitochondria] → chloride [cytosol] + hydroxide [mitochondria]. Chloride Hydroxide Mitochondrial Transport, no gene assigned. Closed in the default model.
- 2 hydroxide [mitochondria] + thiamin-PP [cytosol] → 2 hydroxide [cytosol] + thiamin-PP [mitochondria]. MAR08747, no gene assigned. MetaNetX MNXR104824. Closed in the default model.
- 2 chloride [extracellular] + hydroxide [cytosol] → 2 chloride [cytosol] + hydroxide [extracellular]. MAR06533, encoded by SLC26A6.
- 5-formyl-THF [cytosol] + hydroxide [extracellular] ⇌ 5-formyl-THF [extracellular] + hydroxide [cytosol]. MAR07682, encoded by SLC19A1. PMID 9602167. MetaNetX MNXR95074.
- 5-formyl-THF [extracellular] + H2O [cytosol] → 5-formyl-THF [cytosol] + H2O [extracellular]. 5-Formyltetrahydrofolate Transport via Anion Exchange, encoded by SLC19A1. PMID 11375437, 14770311. MetaNetX MNXR95074. Closed in the default model.
- hydroxide [extracellular] + THF [cytosol] ⇌ hydroxide [cytosol] + THF [extracellular]. MAR07685, encoded by SLC19A1. PMID 9602167. MetaNetX MNXR104811.
- hydroxide [cytosol] + thiamin-P [extracellular] → hydroxide [extracellular] + thiamin-P [cytosol]. MAR07686, encoded by SLC19A1. PMID 9602167. MetaNetX MNXR104822. Closed in the default model.
- 5-methyl-THF [cytosol] + hydroxide [extracellular] → 5-methyl-THF [extracellular] + hydroxide [cytosol]. MAR07683, encoded by SLC19A1. PMID 9602167. MetaNetX MNXR95089. Closed in the default model.
- 5-methyl-THF [extracellular] + H2O [cytosol] ⇌ 5-methyl-THF [cytosol] + H2O [extracellular]. 5-Methyltetrahydrofolate Transport via Anion Exchange, encoded by SLC19A1. PMID 11375437, 14770311. MetaNetX MNXR95089.
- 5-methyl-THF [cytosol] → 5-methyl-THF [extracellular]. MAR03916, encoded by FOLR1 or FOLR3. MetaNetX MNXR95088. Closed in the default model.
- hydroxide [cytosol] + thiamin-P [mitochondria] → hydroxide [mitochondria] + thiamin-P [cytosol]. MAR08745, no gene assigned. MetaNetX MNXR104822. Closed in the default model.
- H2O [mitochondria] + thiamin-P [cytosol] → H2O [cytosol] + thiamin-P [mitochondria]. Thiamine Monophosphate Transport, Mitochondrial, no gene assigned. PMID 12014993, 9755848. MetaNetX MNXR104822. Closed in the default model.
- 20alpha-hydroxy-4-pregnen-3-one [extracellular] + hydroxide [cytosol] ⇌ 20alpha-hydroxy-4-pregnen-3-one [cytosol] + hydroxide [extracellular]. Hydroxyprogesterone Transport, Antiport, encoded by SLC19A1. PMID 17687501.
- 20alpha-hydroxy-4-pregnen-3-one [cytosol] → 20alpha-hydroxy-4-pregnen-3-one [extracellular]. MAR07977, no gene assigned. MetaNetX MNXR95899. Closed in the default model.
- 20alpha-hydroxy-4-pregnen-3-one [extracellular] + ATP [cytosol] + H2O [cytosol] + Na+ [extracellular] → 20alpha-hydroxy-4-pregnen-3-one [cytosol] + ADP [cytosol] + H+ [cytosol] + Na+ [cytosol] + Pi [cytosol]. Hydroxyprogesterone Transport, Active, no gene assigned. PMID 14980004. Closed in the default model.
- folate [cytosol] + hydroxide [extracellular] → folate [extracellular] + hydroxide [cytosol]. MAR07684, encoded by SLC19A1. PMID 9602167. MetaNetX MNXR99613. Closed in the default model.
- folate [extracellular] → folate [cytosol]. MAR05007, encoded by FOLR1 or FOLR3 or FOLR2. PMID 14739191, 14977409, 14998787, 16109384, 16171773, 16750224. MetaNetX MNXR105408. Closed in the default model.
- folate [cytosol] → folate [mitochondria]. MAR05006, no gene assigned. PMID 14739191, 14977409, 14998787, 16109384, 16171773, 16750224. MetaNetX MNXR105408.